Lactobacillus plantarum strain LL441 (Tjmoutinho/Lactobacillus): genome-scale metabolic model of Lactiplantibacillus plantarum
File 1590.309.xml in the GitHub repository Tjmoutinho/Lactobacillus.

The model has 1102 reactions, 1149 metabolites and 650 genes. Metabolites by compartment: cytosol 1052, extracellular 97.
The model file names no subsystems; reactions are grouped by the subsystem or pathway that their identifiers have in BiGG, VMH, KEGG or MetaCyc, so a group may be only a fragment of its pathway.

Subsystems (reactions, genes):
- Reactions with no subsystem: 296, 246
- Transport: 107, 114
- Exchange and demand reactions: 98, 0
- Purine metabolism: 46, 45
- Pyrimidine metabolism: 43, 44
- Glycolysis / Gluconeogenesis: 22, 43
- Glycine, serine and threonine metabolism: 21, 30
- Arginine and proline metabolism: 20, 16
- Fatty acid biosynthesis: 18, 5
- Cysteine and methionine metabolism: 16, 17
- Phenylalanine, tyrosine and tryptophan biosynthesis: 16, 14
- Porphyrin and chlorophyll metabolism: 16, 3
- Histidine metabolism: 15, 15
- Alanine, aspartate and glutamate metabolism: 14, 20
- Amino sugar and nucleotide sugar metabolism: 14, 15
- Galactose metabolism: 13, 19
- Pentose phosphate pathway: 12, 15
- Pantothenate and CoA biosynthesis: 11, 9
- One carbon pool by folate: 11, 7
- Folate biosynthesis: 10, 8
- Glycerophospholipid metabolism: 10, 11
- Terpenoid backbone biosynthesis: 9, 11
- Vitamin B6 metabolism: 9, 6
- Pyruvate metabolism: 9, 19
- Starch and sucrose metabolism: 8, 13
- Pentose and glucuronate interconversions: 8, 10
- Propanoate metabolism: 8, 14
- Riboflavin metabolism: 8, 7
- Thiamine metabolism: 8, 7
- Nicotinate and nicotinamide metabolism: 8, 10
- Peptidoglycan biosynthesis: 7, 5
- Lysine biosynthesis: 7, 4
- Fructose and mannose metabolism: 7, 8
- Glyoxylate and dicarboxylate metabolism: 7, 6
- Naphthalene degradation: 7, 7
- Ubiquinone and other terpenoid-quinone biosynthesis: 7, 8
- Primary bile acid biosynthesis: 6, 4
- Anthocyanin biosynthesis: 6, 1
- Glutathione metabolism: 5, 5
- Sphingolipid metabolism: 4, 3
- beta-Alanine metabolism: 4, 4
- Atrazine degradation: 4, 3
- Retinol metabolism: 4, 7
- Carbon fixation in photosynthetic organisms: 4, 4
- Glycerolipid metabolism: 4, 10
- Methane metabolism: 3, 5
- Phenylalanine metabolism: 3, 4
- Phosphonate and phosphinate metabolism: 3, 3
- Geraniol degradation: 3, 1
- Steroid biosynthesis: 3, 1
- Lysine degradation: 3, 2
- Aminobenzoate degradation: 3, 2
- Valine, leucine and isoleucine degradation: 3, 1
- superpathway of chorismate metabolism: 3, 2
- Streptomycin biosynthesis: 3, 4
- Drug metabolism - cytochrome P450: 3, 6
- Tryptophan metabolism: 3, 2
- D-Glutamine and D-glutamate metabolism: 3, 3
- Limonene and pinene degradation: 2, 1
- Taurine and hypotaurine metabolism: 2, 5
- Inositol phosphate metabolism: 2, 1
- Arachidonic acid metabolism: 2, 1
- Ether lipid metabolism: 2, 1
- Polycyclic aromatic hydrocarbon degradation: 2, 1
- Chloroalkane and chloroalkene degradation: 2, 6
- Fatty Acid Degradation: 2, 6
- D-Alanine metabolism: 2, 2
- Carotenoid biosynthesis: 2, 2
- Glycosphingolipid biosynthesis - ganglio series: 2, 2
- Benzoate degradation: 2, 1
- Zeatin biosynthesis: 2, 1
- Drug metabolism - other enzymes: 2, 2
- Tyrosine metabolism: 2, 12
- glycine betaine biosynthesis IV (from glycine): 2, 0
- S-adenosyl-L-methionine cycle I: 1, 1
- superpathway of purines degradation in plants: 1, 1
- homospermidine biosynthesis: 1, 1
- (aminomethyl)phosphonate degradation: 1, 1
- Tropane, piperidine and pyridine alkaloid biosynthesis: 1, 1
- pyruvate fermentation to opines: 1, 1
- L-proline biosynthesis II (from arginine): 1, 3
- poly(ribitol phosphate) wall teichoic acid biosynthesis I (B. subtilis): 1, 1
- fructan biosynthesis: 1, 2
- glycerol degradation I: 1, 5
- citrate lyase activation: 1, 1
- Clavulanic acid biosynthesis: 1, 2
- Synthesis and degradation of ketone bodies: 1, 1
- Lipoic acid metabolism: 1, 2
- Flavone and flavonol biosynthesis: 1, 2
- Butanoate metabolism: 1, 1
- rubber biosynthesis: 1, 1
- Nitrogen metabolism: 1, 1
- sophoraflavanone G biosynthesis: 1, 1
- glycerol degradation V: 1, 4
- heterolactic fermentation: 1, 2
- ATP biosynthesis: 1, 4
- Citrate cycle (TCA cycle): 1, 1
- Lipopolysaccharide biosynthesis: 1, 1
- superpathway of methylglyoxal degradation: 1, 2
- aerobic respiration I (cytochrome c): 1, 1
- dibenzothiophene desulfurization: 1, 3
- lactose degradation II: 1, 1
- Cyanoamino acid metabolism: 1, 1
- ophiobolin F biosynthesis: 1, 3
- Metabolism of xenobiotics by cytochrome P450: 1, 6
- Ascorbate and aldarate metabolism: 1, 1
- L-methionine salvage from L-homocysteine: 1, 1
- L-lysine biosynthesis V: 1, 1
- Sesquiterpenoid and triterpenoid biosynthesis: 1, 2
- Styrene degradation: 1, 1
- C5-Branched dibasic acid metabolism: 1, 1
- sedoheptulose bisphosphate bypass: 1, 3
- pentose phosphate pathway (oxidative branch) I: 1, 1
- superpathway of pentose and pentitol degradation: 1, 1
- L-leucine degradation I: 1, 0
- L-isoleucine degradation I: 1, 0
- superpathway of ergosterol biosynthesis I: 1, 0
- enterobacterial common antigen biosynthesis: 1, 0

Biomass reaction GramPositiveBiomass auto biomass: 41.2914 ATP + 0.00793966 NAD + 0.00793966 NADP + 0.00793966 CoA + 0.00793966 FAD + 0.00793966 Pyridoxal phosphate + 0.00793966 S-Adenosyl-L-methionine + 0.261005 L-Glutamate + 0.00793966 Heme + 0.00793966 Mn2+ + 0.409331 Glycine + 0.00793966 Zn2+ + 0.267561 L-Alanine + 0.0424026 GTP + 0.323695 L-Lysine + 0.148326 L-Aspartate + 0.00793966 GSH + 0.00793966 Sulfate + 0.193398 L-Arginine + 0.0261242 CTP + 0.261005 L-Glutamine + 0.216753 L-Serine + 0.00793966 TPP + 0.00793966 Cu2+ + 0.113498 L-Methionine + 0.0282247 UTP + 0.00793966 Ca2+ + 0.0544956 L-Tryptophan + 0.176189 L-Phenylalanine + 41.257 H+ + 0.11104 L-Tyrosine + 0.056954 L-Cysteine + 0.00793966 Tetrahydrofolate + 0.00793966 Cl- + 0.34746 L-Leucine + 0.0149613 dATP + 0.00793966 Putrescine + 0.0819482 L-Histidine + 0.161028 L-Proline + 0.148326 L-Asparagine + 0.00793966 Co2+ + 0.307716 L-Valine + 0.186842 L-Threonine + 0.00793966 Calomide + 0.00793966 10-Formyltetrahydrofolate + 0.00793966 K+ + 0.00793966 Riboflavin + 0.0119137 dGTP + 0.00793966 Mg + 0.00793966 Spermidine + 0.270429 L-Isoleucine + 0.00793966 5-Methyltetrahydrofolate + 0.0119137 dCTP + 0.0149613 TTP + 0.00793966 Siroheme + 0.00180606 Bactoprenyl diphosphate + 0.00793966 Fe2+ + 0.00793966 fe3 + 0.00180606 tcam + 0.00793966 ACP + 0.00793966 2-Demethylmenaquinone 8 + 0.00793966 Menaquinone 8 + 0.00858713 phosphatidylethanolamine dioctadecanoyl + 0.00858713 Phosphatidylglycerol dioctadecanoyl + 0.00793966 Ubiquinone-8 + 0.00180606 Peptidoglycan polymer (n subunits) + 0.00180606 glycerol teichoic acid (n=45), linked, unsubstituted + 0.00180606 glycerol teichoic acid (n=45), linked, D-ala substituted + 0.00180606 glycerol teichoic acid (n=45), linked, glucose substituted + 0.00858713 Diisoheptadecanoylphosphatidylethanolamine + 0.00858713 Dianteisoheptadecanoylphosphatidylethanolamine + 0.00858713 Diisoheptadecanoylphosphatidylglycerol + 0.00858713 Dianteisoheptadecanoylphosphatidylglycerol + 0.00180606 Stearoyllipoteichoic acid (n=24), linked, unsubstituted + 0.00180606 Isoheptadecanoyllipoteichoic acid (n=24), linked, unsubstituted + 0.00180606 Anteisoheptadecanoyllipoteichoic acid (n=24), linked, unsubstituted + 0.00180606 Stearoyllipoteichoic acid (n=24), linked, glucose substituted + 0.00180606 Isoheptadecanoyllipoteichoic acid (n=24), linked, glucose substituted + 0.00180606 Anteisoheptadecanoyllipoteichoic acid (n=24), linked, glucose substituted + 0.00180606 Stearoyllipoteichoic acid (n=24), linked, N-acetyl-D-glucosamine + 0.00180606 Isoheptadecanoyllipoteichoic acid (n=24), linked, N-acetyl-D-glucosamine + 0.00180606 Anteisoheptadecanoyllipoteichoic acid (n=24), linked, N-acetyl-D-glucosamine + 0.00180606 Stearoyllipoteichoic acid (n=24), linked, D-alanine substituted + 0.00180606 Isoheptadecanoyllipoteichoic acid (n=24), linked, D-alanine substituted + 0.00180606 Anteisoheptadecanoyllipoteichoic acid (n=24), linked, D-alanine substituted + 0.00858713 Stearoylcardiolipin (B. subtilis) + 0.00858713 Isoheptadecanoylcardiolipin (B. subtilis) + 0.00858713 Anteisoheptadecanoylcardiolipin (B. subtilis) + Protein biosynthesis + DNA replication + RNA transcription => 45.354 H2O + 41.257 ADP + 41.2491 Phosphate + 0.184896 PPi + 0.00793966 Dimethylbenzimidazole + 0.00793966 Cobinamide + Biomass + 0.00793966 apo-ACP + 0.00722423 Peptidoglycan polymer (n-1 subunits)